1263760.3 (emmamglass/Bacterial_Pathogens_GENRE_Database): Aminoacyl-tRNA biosynthesis
Organism: Mycoplasmoides pneumoniae 85138
21 reactions and 24 genes.
The model file names no subsystems; reactions are grouped by the subsystem or pathway that their identifiers have in BiGG, VMH, KEGG or MetaCyc, so a group may be only a fragment of its pathway.
Gene identifiers with a prefix, such as mpn:MPN105, appear to be sequence matches in KEGG and can belong to other species.

- ATP + L-Phenylalanine + tRNA(Phe) <=> PPi + AMP + L-Phenylalanyl-tRNA(Phe) + H+ in the cytosol. L-Phenylalanine:tRNA(Ala) ligase (AMP-forming) (EC 6.1.1.20), encoded by mpn:MPN105 or lib:E4T55_09620 or mpn:MPN106.
- tRNA(Pro) + L-Proline + ATP <=> L-Prolyl-tRNA(Pro) + PPi + AMP + 2 H+ in the cytosol. L-Proline:tRNA(Pro) ligase (AMP-forming) (EC 6.1.1.15), encoded by mpn:MPN402.
- L-Tryptophan + tRNA(Trp) + ATP <=> L-Tryptophanyl-tRNA(Trp) + PPi + AMP + H+ in the cytosol. L-Tryptophan -tRNA(Trp) ligase (AMP-forming) (EC 6.1.1.2), encoded by mpn:MPN265.
- tRNA(Met) + ATP + L-Methionine <=> L-Methionyl-tRNA + PPi + AMP + H+ in the cytosol. L-Methionine:tRNAMet ligase (AMP-forming) (EC 6.1.1.10), encoded by mpn:MPN023.
- L-Tyrosine + tRNA(Tyr) + ATP <=> L-Tyrosyl-tRNA(Tyr) + PPi + AMP + H+ in the cytosol. L-Tyrosine:tRNA(Tyr) ligase (AMP-forming) (EC 6.1.1.1), encoded by mbc:MYB_02065 or mpn:MPN669.
- L-Isoleucine + tRNA(Ile) + ATP <=> L-Isoleucyl-tRNA(Ile) + PPi + AMP + H+ in the cytosol. Isoleucyl-tRNA synthetase (EC 6.1.1.5), encoded by mpm:MPNA5200.
- L-Asparagine + tRNA(Asn) + ATP <=> PPi + AMP + H+ + Asn-tRNA(Asn) in the cytosol. Asparaginyl-Trna Synthetase, Miotchondrial (EC 6.1.1.22), encoded by mpn:MPN252.
- Asn-tRNA(Asn) + ADP + Phosphate + L-Glutamate + 2 H+ <=> Asp-tRNA(Asn) + H2O + ATP + L-Glutamine in the cytosol. Asp-tRNA(Asn):L-glutamine amido-ligase (ADP-forming) (EC 6.3.5.6), encoded by dsa:Desal_1564 or mpn:MPN237 or mpn:MPN238.
- L-Glutamine + Glu-tRNA(Gln) + H2O + ATP <=> L-Glutamate + Gln-tRNA(Gln) + ADP + Phosphate + H+ in the cytosol. Glu-Trna(Gln):L-Glutamine Amido-Ligase(Adp-Forming) (EC 6.3.5.7), encoded by dsa:Desal_1564 or mpn:MPN237 or mpn:MPN238.
- tRNA(Gln) + ATP + L-Glutamate <=> Glu-tRNA(Gln) + PPi + AMP in the cytosol. L-Glutamate:tRNA(Gln) ligase (AMP-forming) (EC 6.1.1.24), no gene assigned.
- L-Valine + tRNA(Val) + ATP <=> L-Valyl-tRNA(Val) + PPi + AMP + H+ in the cytosol. L-Valine:tRNAVal ligase (AMP-forming) (EC 6.1.1.9), encoded by mpn:MPN480.
- tRNA(Gly) + ATP + Glycine <=> Glycyl-tRNA(Gly) + PPi + AMP + H+ in the cytosol. Glycine:tRNA(Gly) ligase (AMP-forming) (EC 6.1.1.14), encoded by mpn:MPN354.
- tRNA(Ala) + ATP + L-Alanine <=> L-Alanyl-tRNA + PPi + AMP + H+ in the cytosol. Alanine---Trna Ligase (EC 6.1.1.7), encoded by mpn:MPN418.
- L-Threonine + tRNA(Thr) + ATP <=> L-Threonyl-tRNA(Thr) + PPi + AMP + 2 H+ in the cytosol. L-Threonine:tRNA(Thr) ligase (AMP-forming) (EC 6.1.1.3), encoded by mpn:MPN553.
- L-Lysine + tRNA(Lys) + ATP <=> L-Lysyl-tRNA + PPi + AMP in the cytosol. L-Lysine:tRNALys ligase (AMP-forming) (EC 6.1.1.6), encoded by mpn:MPN277.
- L-Leucine + tRNA(Leu) + ATP <=> L-Leucyl-tRNA + PPi + AMP + H+ in the cytosol. L-Leucine:tRNA(Leu) ligase (AMP-forming) (EC 6.1.1.4), encoded by mpb:C985_0387.
- L-Histidine + tRNA(His) + ATP <=> L-Histidyl-tRNA(His) + PPi + AMP + H+ in the cytosol. Histidyl-tRNA synthetase (EC 6.1.1.21), encoded by mpn:MPN045.
- tRNA(Ser) + ATP + L-Serine <=> L-Seryl-tRNA(Ser) + PPi + AMP + 2 H+ in the cytosol. L-Serine:tRNA(Ser) ligase (AMP-forming) (EC 6.1.1.11), encoded by mpn:MPN005.
- tRNA(Asp) + ATP + L-Aspartate <=> L-Aspartyl-tRNA(Asp) + PPi + AMP + H+ in the cytosol. Aspartyl-tRNA synthetase (EC 6.1.1.12, 6.1.1.23), encoded by mpn:MPN046.
- tRNA(Cys) + ATP + L-Cysteine <=> L-Cysteinyl-tRNA(Cys) + PPi + AMP + H+ in the cytosol. L-Cysteine:tRNA(Cys) ligase (AMP-forming) (EC 6.1.1.16), encoded by mpn:MPN356.
- tRNA(Arg) + ATP + L-Arginine <=> L-Arginyl-tRNA + PPi + AMP + H+ in the cytosol. Arginyl-tRNA synthetase (EC 6.1.1.19), encoded by mpn:MPN556.

Genes: mpn:MPN105, lib:E4T55_09620, mpn:MPN106, mpn:MPN402, mpn:MPN265, mpn:MPN023, mbc:MYB_02065, mpn:MPN669, dsa:Desal_1564, mpn:MPN237, mpn:MPN238, mpm:MPNA5200, mpn:MPN252, mpn:MPN480, mpn:MPN354, mpn:MPN418, mpn:MPN553, mpn:MPN277, mpb:C985_0387, mpn:MPN045, mpn:MPN005, mpn:MPN046, mpn:MPN356, mpn:MPN556